One subsystem of PlantCoreMetabolism v1.3.0 (cropsinsilico/tissue-specific-FBA-models), a genome-scale metabolic model of an organism or community that the file does not name: 6 reactions and 11 genes.

reaction | equation | compartment | EC | gene rule | PMID
PGLYCDEHYDROG-RXN:Phosphoglycerate dehydrogenase | 3-Phosphoglycerate + NAD ⇌ H+ + 3-P-HYDROXYPYRUVATE + NADH | compartment p1 | 1.1.1.95 | Glyma.08G223300 or Glyma.07G003400 or Glyma.20G129400 or Glyma.13G372200 or Glyma.10G261400 | -
PSERTRANSAM-RXN:Phosphoserine aminotransferase | L-Glutamate + 3-P-HYDROXYPYRUVATE ⇌ 3-P-SERINE + 2-KETOGLUTARATE | compartment p1 | 2.6.1.52 | Glyma.01G159800 or Glyma.11G084400 or Glyma.02G041900 or Glyma.19G232600 | -
RXN0-5114:NIL | 3-P-SERINE + H2O → L-Serine + Pi | compartment p1 | 3.1.3.3 | Glyma.04G162700 or Glyma.06G203300 | -
PGLYCDEHYDROG-RXN:Phosphoglycerate dehydrogenase | 3-Phosphoglycerate + NAD ⇌ 3-P-HYDROXYPYRUVATE + H+ + NADH | compartment p2 | 1.1.1.95 | Glyma.08G223300 or Glyma.07G003400 or Glyma.20G129400 or Glyma.13G372200 or Glyma.10G261400 | -
PSERTRANSAM-RXN:Phosphoserine aminotransferase | L-Glutamate + 3-P-HYDROXYPYRUVATE ⇌ 3-P-SERINE + 2-KETOGLUTARATE | compartment p2 | 2.6.1.52 | Glyma.01G159800 or Glyma.11G084400 or Glyma.02G041900 or Glyma.19G232600 | -
RXN0-5114:NIL | 3-P-SERINE + H2O → L-Serine + Pi | compartment p2 | 3.1.3.3 | Glyma.04G162700 or Glyma.06G203300 | -

Genes: Glyma.08G223300, Glyma.07G003400, Glyma.20G129400, Glyma.13G372200, Glyma.10G261400, Glyma.01G159800, Glyma.11G084400, Glyma.02G041900, Glyma.19G232600, Glyma.04G162700, Glyma.06G203300

Subsystem: serinebiosynthesis